Reactions with no subsystem in an organism or community that the file does not name (part 67 of 174)
Subsystem of irreversible_cochliobolus_maize_leaf_community (niazchebuet/mazie_CH), a genome-scale metabolic model of an organism or community that the file does not name. It holds 3767 reactions and 3447 genes.

1549. (rev) (MR00798[c]_REV)
   Cis-Delta9-3-Oxo-Montanoyl-Acps + CO2 + Holo-Acp-Synthases -> Cis-Delta7-Cerotoyl-Acps + Malonyl-[Acyl-Carrier Protein]  (cytosol)
   Genes: GRMZM2G003190 or GRMZM2G012863 or GRMZM2G003190 or GRMZM2G168956 or GRMZM2G003190 or fae2 or GRMZM2G003190 or GRMZM2G111677 or GRMZM2G003190 or GRMZM5G854500 or GRMZM2G003190 or GRMZM2G151476 or GRMZM2G003190 or GRMZM2G152105 or GRMZM2G003190 or GRMZM2G104626 or GRMZM2G003190 or AC233893.1_FGP003 or GRMZM2G003190 or GRMZM2G036411 or GRMZM2G003190 or GRMZM2G060481 or GRMZM2G003190 or GRMZM2G393897 or GRMZM2G003190 or GRMZM2G108894 or GRMZM2G003190 or GRMZM2G072205 or GRMZM2G003190 or GRMZM2G135498 or GRMZM2G003190 or GRMZM2G168304 or GRMZM2G003190 or GRMZM2G160417 or GRMZM2G003190 or GRMZM2G156620 or GRMZM2G003190 or GRMZM2G477683 or GRMZM2G003190 or GRMZM2G007757 or GRMZM2G003190 or GRMZM2G569948 or GRMZM2G003190 or GRMZM5G894016 or GRMZM2G003190 or GRMZM2G003501 or GRMZM2G003190 or GRMZM2G062718 or GRMZM2G003190 or GRMZM2G409312 or GRMZM2G003190 or GRMZM2G022563 or GRMZM2G003190 or GRMZM2G124335 or GRMZM2G003190 or GRMZM2G445602 or GRMZM2G003190 or GRMZM2G164974 or GRMZM2G003190 or GRMZM2G149636 or GRMZM2G003190 or GRMZM2G003138 or GRMZM2G003190 or GRMZM2G063024 or GRMZM2G003190 or GRMZM2G380650 or GRMZM2G003190 or GRMZM2G167438 or GRMZM2G012863 or GRMZM2G168956 or GRMZM2G012863 or fae2 or GRMZM2G012863 or GRMZM2G111677 or GRMZM2G012863 or GRMZM5G854500 or GRMZM2G012863 or GRMZM2G151476 or GRMZM2G012863 or GRMZM2G152105 or GRMZM2G012863 or GRMZM2G104626 or GRMZM2G012863 or AC233893.1_FGP003 or GRMZM2G012863 or GRMZM2G036411 or GRMZM2G012863 or GRMZM2G060481 or GRMZM2G012863 or GRMZM2G393897 or GRMZM2G012863 or GRMZM2G108894 or GRMZM2G012863 or GRMZM2G072205 or GRMZM2G012863 or GRMZM2G135498 or GRMZM2G012863 or GRMZM2G168304 or GRMZM2G012863 or GRMZM2G160417 or GRMZM2G012863 or GRMZM2G156620 or GRMZM2G012863 or GRMZM2G477683 or GRMZM2G012863 or GRMZM2G007757 or GRMZM2G012863 or GRMZM2G569948 or GRMZM2G012863 or GRMZM5G894016 or GRMZM2G012863 or GRMZM2G003501 or GRMZM2G012863 or GRMZM2G062718 or GRMZM2G012863 or GRMZM2G409312 or GRMZM2G012863 or GRMZM2G022563 or GRMZM2G012863 or GRMZM2G124335 or GRMZM2G012863 or GRMZM2G445602 or GRMZM2G012863 or GRMZM2G164974 or GRMZM2G012863 or GRMZM2G149636 or GRMZM2G012863 or GRMZM2G003138 or GRMZM2G012863 or GRMZM2G063024 or GRMZM2G012863 or GRMZM2G380650 or GRMZM2G012863 or GRMZM2G167438 or GRMZM2G168956 or fae2 or GRMZM2G168956 or GRMZM2G111677 or GRMZM2G168956 or GRMZM5G854500 or GRMZM2G168956 or GRMZM2G151476 or GRMZM2G168956 or GRMZM2G152105 or GRMZM2G168956 or GRMZM2G104626 or GRMZM2G168956 or AC233893.1_FGP003 or GRMZM2G168956 or GRMZM2G036411 or GRMZM2G168956 or GRMZM2G060481 or GRMZM2G168956 or GRMZM2G393897 or GRMZM2G168956 or GRMZM2G108894 or GRMZM2G168956 or GRMZM2G072205 or GRMZM2G168956 or GRMZM2G135498 or GRMZM2G168956 or GRMZM2G168304 or GRMZM2G168956 or GRMZM2G160417 or GRMZM2G168956 or GRMZM2G156620 or GRMZM2G168956 or GRMZM2G477683 or GRMZM2G168956 or GRMZM2G007757 or GRMZM2G168956 or GRMZM2G569948 or GRMZM2G168956 or GRMZM5G894016 or GRMZM2G168956 or GRMZM2G003501 or GRMZM2G168956 or GRMZM2G062718 or GRMZM2G168956 or GRMZM2G409312 or GRMZM2G168956 or GRMZM2G022563 or GRMZM2G168956 or GRMZM2G124335 or GRMZM2G168956 or GRMZM2G445602 or GRMZM2G168956 or GRMZM2G164974 or GRMZM2G168956 or GRMZM2G149636 or GRMZM2G168956 or GRMZM2G003138 or GRMZM2G168956 or GRMZM2G063024 or GRMZM2G168956 or GRMZM2G380650 or GRMZM2G168956 or GRMZM2G167438 or fae2 or GRMZM2G111677 or fae2 or GRMZM5G854500 or fae2 or GRMZM2G151476 or fae2 or GRMZM2G152105 or fae2 or GRMZM2G104626 or fae2 or AC233893.1_FGP003 or fae2 or GRMZM2G036411 or fae2 or GRMZM2G060481 or fae2 or GRMZM2G393897 or fae2 or GRMZM2G108894 or fae2 or GRMZM2G072205 or fae2 or GRMZM2G135498 or fae2 or GRMZM2G168304 or fae2 or GRMZM2G160417 or fae2 or GRMZM2G156620 or fae2 or GRMZM2G477683 or fae2 or GRMZM2G007757 or fae2 or GRMZM2G569948 or fae2 or GRMZM5G894016 or fae2 or GRMZM2G003501 or fae2 or GRMZM2G062718 or fae2 or GRMZM2G409312 or fae2 or GRMZM2G022563 or fae2 or GRMZM2G124335 or fae2 or GRMZM2G445602 or fae2 or GRMZM2G164974 or fae2 or GRMZM2G149636 or fae2 or GRMZM2G003138 or fae2 or GRMZM2G063024 or fae2 or GRMZM2G380650 or fae2 or GRMZM2G167438 or GRMZM2G111677 or GRMZM5G854500 or GRMZM2G111677 or GRMZM2G151476 or GRMZM2G111677 or GRMZM2G152105 or GRMZM2G111677 or GRMZM2G104626 or GRMZM2G111677 or AC233893.1_FGP003 or GRMZM2G111677 or GRMZM2G036411 or GRMZM2G111677 or GRMZM2G060481 or GRMZM2G111677 or GRMZM2G393897 or GRMZM2G111677 or GRMZM2G108894 or GRMZM2G111677 or GRMZM2G072205 or GRMZM2G111677 or GRMZM2G135498 or GRMZM2G111677 or GRMZM2G168304 or GRMZM2G111677 or GRMZM2G160417 or GRMZM2G111677 or GRMZM2G156620 or GRMZM2G111677 or GRMZM2G477683 or GRMZM2G111677 or GRMZM2G007757 or GRMZM2G111677 or GRMZM2G569948 or GRMZM2G111677 or GRMZM5G894016 or GRMZM2G111677 or GRMZM2G003501 or GRMZM2G111677 or GRMZM2G062718 or GRMZM2G111677 or GRMZM2G409312 or GRMZM2G111677 or GRMZM2G022563 or GRMZM2G111677 or GRMZM2G124335 or GRMZM2G111677 or GRMZM2G445602 or GRMZM2G111677 or GRMZM2G164974 or GRMZM2G111677 or GRMZM2G149636 or GRMZM2G111677 or GRMZM2G003138 or GRMZM2G111677 or GRMZM2G063024 or GRMZM2G111677 or GRMZM2G380650 or GRMZM2G111677 or GRMZM2G167438 or GRMZM5G854500 or GRMZM2G151476 or GRMZM5G854500 or GRMZM2G152105 or GRMZM5G854500 or GRMZM2G104626 or GRMZM5G854500 or AC233893.1_FGP003 or GRMZM5G854500 or GRMZM2G036411 or GRMZM5G854500 or GRMZM2G060481 or GRMZM5G854500 or GRMZM2G393897 or GRMZM5G854500 or GRMZM2G108894 or GRMZM5G854500 or GRMZM2G072205 or GRMZM5G854500 or GRMZM2G135498 or GRMZM5G854500 or GRMZM2G168304 or GRMZM5G854500 or GRMZM2G160417 or GRMZM5G854500 or GRMZM2G156620 or GRMZM5G854500 or GRMZM2G477683 or GRMZM5G854500 or GRMZM2G007757 or GRMZM5G854500 or GRMZM2G569948 or GRMZM5G854500 or GRMZM5G894016 or GRMZM5G854500 or GRMZM2G003501 or GRMZM5G854500 or GRMZM2G062718 or GRMZM5G854500 or GRMZM2G409312 or GRMZM5G854500 or GRMZM2G022563 or GRMZM5G854500 or GRMZM2G124335 or GRMZM5G854500 or GRMZM2G445602 or GRMZM5G854500 or GRMZM2G164974 or GRMZM5G854500 or GRMZM2G149636 or GRMZM5G854500 or GRMZM2G003138 or GRMZM5G854500 or GRMZM2G063024 or GRMZM5G854500 or GRMZM2G380650 or GRMZM5G854500 or GRMZM2G167438 or GRMZM2G151476 or GRMZM2G152105 or GRMZM2G151476 or GRMZM2G104626 or GRMZM2G151476 or AC233893.1_FGP003 or GRMZM2G151476 or GRMZM2G036411 or GRMZM2G151476 or GRMZM2G060481 or GRMZM2G151476 or GRMZM2G393897 or GRMZM2G151476 or GRMZM2G108894 or GRMZM2G151476 or GRMZM2G072205 or GRMZM2G151476 or GRMZM2G135498 or GRMZM2G151476 or GRMZM2G168304 or GRMZM2G151476 or GRMZM2G160417 or GRMZM2G151476 or GRMZM2G156620 or GRMZM2G151476 or GRMZM2G477683 or GRMZM2G151476 or GRMZM2G007757 or GRMZM2G151476 or GRMZM2G569948 or GRMZM2G151476 or GRMZM5G894016 or GRMZM2G151476 or GRMZM2G003501 or GRMZM2G151476 or GRMZM2G062718 or GRMZM2G151476 or GRMZM2G409312 or GRMZM2G151476 or GRMZM2G022563 or GRMZM2G151476 or GRMZM2G124335 or GRMZM2G151476 or GRMZM2G445602 or GRMZM2G151476 or GRMZM2G164974 or GRMZM2G151476 or GRMZM2G149636 or GRMZM2G151476 or GRMZM2G003138 or GRMZM2G151476 or GRMZM2G063024 or GRMZM2G151476 or GRMZM2G380650 or GRMZM2G151476 or GRMZM2G167438 or GRMZM2G152105 or GRMZM2G104626 or GRMZM2G152105 or AC233893.1_FGP003 or GRMZM2G152105 or GRMZM2G036411 or GRMZM2G152105 or GRMZM2G060481 or GRMZM2G152105 or GRMZM2G393897 or GRMZM2G152105 or GRMZM2G108894 or GRMZM2G152105 or GRMZM2G072205 or GRMZM2G152105 or GRMZM2G135498 or GRMZM2G152105 or GRMZM2G168304 or GRMZM2G152105 or GRMZM2G160417 or GRMZM2G152105 or GRMZM2G156620 or GRMZM2G152105 or GRMZM2G477683 or GRMZM2G152105 or GRMZM2G007757 or GRMZM2G152105 or GRMZM2G569948 or GRMZM2G152105 or GRMZM5G894016 or GRMZM2G152105 or GRMZM2G003501 or GRMZM2G152105 or GRMZM2G062718 or GRMZM2G152105 or GRMZM2G409312 or GRMZM2G152105 or GRMZM2G022563 or GRMZM2G152105 or GRMZM2G124335 or GRMZM2G152105 or GRMZM2G445602 or GRMZM2G152105 or GRMZM2G164974 or GRMZM2G152105 or GRMZM2G149636 or GRMZM2G152105 or GRMZM2G003138 or GRMZM2G152105 or GRMZM2G063024 or GRMZM2G152105 or GRMZM2G380650 or GRMZM2G152105 or GRMZM2G167438 or GRMZM2G104626 or AC233893.1_FGP003 or GRMZM2G104626 or GRMZM2G036411 or GRMZM2G104626 or GRMZM2G060481 or GRMZM2G104626 or GRMZM2G393897 or GRMZM2G104626 or GRMZM2G108894 or GRMZM2G104626 or GRMZM2G072205 or GRMZM2G104626 or GRMZM2G135498 or GRMZM2G104626 or GRMZM2G168304 or GRMZM2G104626 or GRMZM2G160417 or GRMZM2G104626 or GRMZM2G156620 or GRMZM2G104626 or GRMZM2G477683 or GRMZM2G104626 or GRMZM2G007757 or GRMZM2G104626 or GRMZM2G569948 or GRMZM2G104626 or GRMZM5G894016 or GRMZM2G104626 or GRMZM2G003501 or GRMZM2G104626 or GRMZM2G062718 or GRMZM2G104626 or GRMZM2G409312 or GRMZM2G104626 or GRMZM2G022563 or GRMZM2G104626 or GRMZM2G124335 or GRMZM2G104626 or GRMZM2G445602 or GRMZM2G104626 or GRMZM2G164974 or GRMZM2G104626 or GRMZM2G149636 or GRMZM2G104626 or GRMZM2G003138 or GRMZM2G104626 or GRMZM2G063024 or GRMZM2G104626 or GRMZM2G380650 or GRMZM2G104626 or GRMZM2G167438 or AC233893.1_FGP003 or GRMZM2G036411 or AC233893.1_FGP003 or GRMZM2G060481 or AC233893.1_FGP003 or GRMZM2G393897 or AC233893.1_FGP003 or GRMZM2G108894 or AC233893.1_FGP003 or GRMZM2G072205 or AC233893.1_FGP003 or GRMZM2G135498 or AC233893.1_FGP003 or GRMZM2G168304 or AC233893.1_FGP003 or GRMZM2G160417 or AC233893.1_FGP003 or GRMZM2G156620 or AC233893.1_FGP003 or GRMZM2G477683 or AC233893.1_FGP003 or GRMZM2G007757 or AC233893.1_FGP003 or GRMZM2G569948 or AC233893.1_FGP003 or GRMZM5G894016 or AC233893.1_FGP003 or GRMZM2G003501 or AC233893.1_FGP003 or GRMZM2G062718 or AC233893.1_FGP003 or GRMZM2G409312 or AC233893.1_FGP003 or GRMZM2G022563 or AC233893.1_FGP003 or GRMZM2G124335 or AC233893.1_FGP003 or GRMZM2G445602 or AC233893.1_FGP003 or GRMZM2G164974 or AC233893.1_FGP003 or GRMZM2G149636 or AC233893.1_FGP003 or GRMZM2G003138 or AC233893.1_FGP003 or GRMZM2G063024 or AC233893.1_FGP003 or GRMZM2G380650 or AC233893.1_FGP003 or GRMZM2G167438 or GRMZM2G036411 or GRMZM2G060481 or GRMZM2G036411 or GRMZM2G393897 or GRMZM2G036411 or GRMZM2G108894 or GRMZM2G036411 or GRMZM2G072205 or GRMZM2G036411 or GRMZM2G135498 or GRMZM2G036411 or GRMZM2G168304 or GRMZM2G036411 or GRMZM2G160417 or GRMZM2G036411 or GRMZM2G156620 or GRMZM2G036411 or GRMZM2G477683 or GRMZM2G036411 or GRMZM2G007757 or GRMZM2G036411 or GRMZM2G569948 or GRMZM2G036411 or GRMZM5G894016 or GRMZM2G036411 or GRMZM2G003501 or GRMZM2G036411 or GRMZM2G062718 or GRMZM2G036411 or GRMZM2G409312 or GRMZM2G036411 or GRMZM2G022563 or GRMZM2G036411 or GRMZM2G124335 or GRMZM2G036411 or GRMZM2G445602 or GRMZM2G036411 or GRMZM2G164974 or GRMZM2G036411 or GRMZM2G149636 or GRMZM2G036411 or GRMZM2G003138 or GRMZM2G036411 or GRMZM2G063024 or GRMZM2G036411 or GRMZM2G380650 or GRMZM2G036411 or GRMZM2G167438 or GRMZM2G060481 or GRMZM2G393897 or GRMZM2G060481 or GRMZM2G108894 or GRMZM2G060481 or GRMZM2G072205 or GRMZM2G060481 or GRMZM2G135498 or GRMZM2G060481 or GRMZM2G168304 or GRMZM2G060481 or GRMZM2G160417 or GRMZM2G060481 or GRMZM2G156620 or GRMZM2G060481 or GRMZM2G477683 or GRMZM2G060481 or GRMZM2G007757 or GRMZM2G060481 or GRMZM2G569948 or GRMZM2G060481 or GRMZM5G894016 or GRMZM2G060481 or GRMZM2G003501 or GRMZM2G060481 or GRMZM2G062718 or GRMZM2G060481 or GRMZM2G409312 or GRMZM2G060481 or GRMZM2G022563 or GRMZM2G060481 or GRMZM2G124335 or GRMZM2G060481 or GRMZM2G445602 or GRMZM2G060481 or GRMZM2G164974 or GRMZM2G060481 or GRMZM2G149636 or GRMZM2G060481 or GRMZM2G003138 or GRMZM2G060481 or GRMZM2G063024 or GRMZM2G060481 or GRMZM2G380650 or GRMZM2G060481 or GRMZM2G167438 or GRMZM2G393897 or GRMZM2G108894 or GRMZM2G393897 or GRMZM2G072205 or GRMZM2G393897 or GRMZM2G135498 or GRMZM2G393897 or GRMZM2G168304 or GRMZM2G393897 or GRMZM2G160417 or GRMZM2G393897 or GRMZM2G156620 or GRMZM2G393897 or GRMZM2G477683 or GRMZM2G393897 or GRMZM2G007757 or GRMZM2G393897 or GRMZM2G569948 or GRMZM2G393897 or GRMZM5G894016 or GRMZM2G393897 or GRMZM2G003501 or GRMZM2G393897 or GRMZM2G062718 or GRMZM2G393897 or GRMZM2G409312 or GRMZM2G393897 or GRMZM2G022563 or GRMZM2G393897 or GRMZM2G124335 or GRMZM2G393897 or GRMZM2G445602 or GRMZM2G393897 or GRMZM2G164974 or GRMZM2G393897 or GRMZM2G149636 or GRMZM2G393897 or GRMZM2G003138 or GRMZM2G393897 or GRMZM2G063024 or GRMZM2G393897 or GRMZM2G380650 or GRMZM2G393897 or GRMZM2G167438 or GRMZM2G108894 or GRMZM2G072205 or GRMZM2G108894 or GRMZM2G135498 or GRMZM2G108894 or GRMZM2G168304 or GRMZM2G108894 or GRMZM2G160417 or GRMZM2G108894 or GRMZM2G156620 or GRMZM2G108894 or GRMZM2G477683 or GRMZM2G108894 or GRMZM2G007757 or GRMZM2G108894 or GRMZM2G569948 or GRMZM2G108894 or GRMZM5G894016 or GRMZM2G108894 or GRMZM2G003501 or GRMZM2G108894 or GRMZM2G062718 or GRMZM2G108894 or GRMZM2G409312 or GRMZM2G108894 or GRMZM2G022563 or GRMZM2G108894 or GRMZM2G124335 or GRMZM2G108894 or GRMZM2G445602 or GRMZM2G108894 or GRMZM2G164974 or GRMZM2G108894 or GRMZM2G149636 or GRMZM2G108894 or GRMZM2G003138 or GRMZM2G108894 or GRMZM2G063024 or GRMZM2G108894 or GRMZM2G380650 or GRMZM2G108894 or GRMZM2G167438 or GRMZM2G072205 or GRMZM2G135498 or GRMZM2G072205 or GRMZM2G168304 or GRMZM2G072205 or GRMZM2G160417 or GRMZM2G072205 or GRMZM2G156620 or GRMZM2G072205 or GRMZM2G477683 or GRMZM2G072205 or GRMZM2G007757 or GRMZM2G072205 or GRMZM2G569948 or GRMZM2G072205 or GRMZM5G894016 or GRMZM2G072205 or GRMZM2G003501 or GRMZM2G072205 or GRMZM2G062718 or GRMZM2G072205 or GRMZM2G409312 or GRMZM2G072205 or GRMZM2G022563 or GRMZM2G072205 or GRMZM2G124335 or GRMZM2G072205 or GRMZM2G445602 or GRMZM2G072205 or GRMZM2G164974 or GRMZM2G072205 or GRMZM2G149636 or GRMZM2G072205 or GRMZM2G003138 or GRMZM2G072205 or GRMZM2G063024 or GRMZM2G072205 or GRMZM2G380650 or GRMZM2G072205 or GRMZM2G167438 or GRMZM2G135498 or GRMZM2G168304 or GRMZM2G135498 or GRMZM2G160417 or GRMZM2G135498 or GRMZM2G156620 or GRMZM2G135498 or GRMZM2G477683 or GRMZM2G135498 or GRMZM2G007757 or GRMZM2G135498 or GRMZM2G569948 or GRMZM2G135498 or GRMZM5G894016 or GRMZM2G135498 or GRMZM2G003501 or GRMZM2G135498 or GRMZM2G062718 or GRMZM2G135498 or GRMZM2G409312 or GRMZM2G135498 or GRMZM2G022563 or GRMZM2G135498 or GRMZM2G124335 or GRMZM2G135498 or GRMZM2G445602 or GRMZM2G135498 or GRMZM2G164974 or GRMZM2G135498 or GRMZM2G149636 or GRMZM2G135498 or GRMZM2G003138 or GRMZM2G135498 or GRMZM2G063024 or GRMZM2G135498 or GRMZM2G380650 or GRMZM2G135498 or GRMZM2G167438 or GRMZM2G168304 or GRMZM2G160417 or GRMZM2G168304 or GRMZM2G156620 or GRMZM2G168304 or GRMZM2G477683 or GRMZM2G168304 or GRMZM2G007757 or GRMZM2G168304 or GRMZM2G569948 or GRMZM2G168304 or GRMZM5G894016 or GRMZM2G168304 or GRMZM2G003501 or GRMZM2G168304 or GRMZM2G062718 or GRMZM2G168304 or GRMZM2G409312 or GRMZM2G168304 or GRMZM2G022563 or GRMZM2G168304 or GRMZM2G124335 or GRMZM2G168304 or GRMZM2G445602 or GRMZM2G168304 or GRMZM2G164974 or GRMZM2G168304 or GRMZM2G149636 or GRMZM2G168304 or GRMZM2G003138 or GRMZM2G168304 or GRMZM2G063024 or GRMZM2G168304 or GRMZM2G380650 or GRMZM2G168304 or GRMZM2G167438 or GRMZM2G160417 or GRMZM2G156620 or GRMZM2G160417 or GRMZM2G477683 or GRMZM2G160417 or GRMZM2G007757 or GRMZM2G160417 or GRMZM2G569948 or GRMZM2G160417 or GRMZM5G894016 or GRMZM2G160417 or GRMZM2G003501 or GRMZM2G160417 or GRMZM2G062718 or GRMZM2G160417 or GRMZM2G409312 or GRMZM2G160417 or GRMZM2G022563 or GRMZM2G160417 or GRMZM2G124335 or GRMZM2G160417 or GRMZM2G445602 or GRMZM2G160417 or GRMZM2G164974 or GRMZM2G160417 or GRMZM2G149636 or GRMZM2G160417 or GRMZM2G003138 or GRMZM2G160417 or GRMZM2G063024 or GRMZM2G160417 or GRMZM2G380650 or GRMZM2G160417 or GRMZM2G167438 or GRMZM2G156620 or GRMZM2G477683 or GRMZM2G156620 or GRMZM2G007757 or GRMZM2G156620 or GRMZM2G569948 or GRMZM2G156620 or GRMZM5G894016 or GRMZM2G156620 or GRMZM2G003501 or GRMZM2G156620 or GRMZM2G062718 or GRMZM2G156620 or GRMZM2G409312 or GRMZM2G156620 or GRMZM2G022563 or GRMZM2G156620 or GRMZM2G124335 or GRMZM2G156620 or GRMZM2G445602 or GRMZM2G156620 or GRMZM2G164974 or GRMZM2G156620 or GRMZM2G149636 or GRMZM2G156620 or GRMZM2G003138 or GRMZM2G156620 or GRMZM2G063024 or GRMZM2G156620 or GRMZM2G380650 or GRMZM2G156620 or GRMZM2G167438 or GRMZM2G477683 or GRMZM2G007757 or GRMZM2G477683 or GRMZM2G569948 or GRMZM2G477683 or GRMZM5G894016 or GRMZM2G477683 or GRMZM2G003501 or GRMZM2G477683 or GRMZM2G062718 or GRMZM2G477683 or GRMZM2G409312 or GRMZM2G477683 or GRMZM2G022563 or GRMZM2G477683 or GRMZM2G124335 or GRMZM2G477683 or GRMZM2G445602 or GRMZM2G477683 or GRMZM2G164974 or GRMZM2G477683 or GRMZM2G149636 or GRMZM2G477683 or GRMZM2G003138 or GRMZM2G477683 or GRMZM2G063024 or GRMZM2G477683 or GRMZM2G380650 or GRMZM2G477683 or GRMZM2G167438 or GRMZM2G007757 or GRMZM2G569948 or GRMZM2G007757 or GRMZM5G894016 or GRMZM2G007757 or GRMZM2G003501 or GRMZM2G007757 or GRMZM2G062718 or GRMZM2G007757 or GRMZM2G409312 or GRMZM2G007757 or GRMZM2G022563 or GRMZM2G007757 or GRMZM2G124335 or GRMZM2G007757 or GRMZM2G445602 or GRMZM2G007757 or GRMZM2G164974 or GRMZM2G007757 or GRMZM2G149636 or GRMZM2G007757 or GRMZM2G003138 or GRMZM2G007757 or GRMZM2G063024 or GRMZM2G007757 or GRMZM2G380650 or GRMZM2G007757 or GRMZM2G167438 or GRMZM2G569948 or GRMZM5G894016 or GRMZM2G569948 or GRMZM2G003501 or GRMZM2G569948 or GRMZM2G062718 or GRMZM2G569948 or GRMZM2G409312 or GRMZM2G569948 or GRMZM2G022563 or GRMZM2G569948 or GRMZM2G124335 or GRMZM2G569948 or GRMZM2G445602 or GRMZM2G569948 or GRMZM2G164974 or GRMZM2G569948 or GRMZM2G149636 or GRMZM2G569948 or GRMZM2G003138 or GRMZM2G569948 or GRMZM2G063024 or GRMZM2G569948 or GRMZM2G380650 or GRMZM2G569948 or GRMZM2G167438 or GRMZM5G894016 or GRMZM2G003501 or GRMZM5G894016 or GRMZM2G062718 or GRMZM5G894016 or GRMZM2G409312 or GRMZM5G894016 or GRMZM2G022563 or GRMZM5G894016 or GRMZM2G124335 or GRMZM5G894016 or GRMZM2G445602 or GRMZM5G894016 or GRMZM2G164974 or GRMZM5G894016 or GRMZM2G149636 or GRMZM5G894016 or GRMZM2G003138 or GRMZM5G894016 or GRMZM2G063024 or GRMZM5G894016 or GRMZM2G380650 or GRMZM5G894016 or GRMZM2G167438 or GRMZM2G003501 or GRMZM2G062718 or GRMZM2G003501 or GRMZM2G409312 or GRMZM2G003501 or GRMZM2G022563 or GRMZM2G003501 or GRMZM2G124335 or GRMZM2G003501 or GRMZM2G445602 or GRMZM2G003501 or GRMZM2G164974 or GRMZM2G003501 or GRMZM2G149636 or GRMZM2G003501 or GRMZM2G003138 or GRMZM2G003501 or GRMZM2G063024 or GRMZM2G003501 or GRMZM2G380650 or GRMZM2G003501 or GRMZM2G167438 or GRMZM2G062718 or GRMZM2G409312 or GRMZM2G062718 or GRMZM2G022563 or GRMZM2G062718 or GRMZM2G124335 or GRMZM2G062718 or GRMZM2G445602 or GRMZM2G062718 or GRMZM2G164974 or GRMZM2G062718 or GRMZM2G149636 or GRMZM2G062718 or GRMZM2G003138 or GRMZM2G062718 or GRMZM2G063024 or GRMZM2G062718 or GRMZM2G380650 or GRMZM2G062718 or GRMZM2G167438 or GRMZM2G409312 or GRMZM2G022563 or GRMZM2G409312 or GRMZM2G124335 or GRMZM2G409312 or GRMZM2G445602 or GRMZM2G409312 or GRMZM2G164974 or GRMZM2G409312 or GRMZM2G149636 or GRMZM2G409312 or GRMZM2G003138 or GRMZM2G409312 or GRMZM2G063024 or GRMZM2G409312 or GRMZM2G380650 or GRMZM2G409312 or GRMZM2G167438 or GRMZM2G022563 or GRMZM2G124335 or GRMZM2G022563 or GRMZM2G445602 or GRMZM2G022563 or GRMZM2G164974 or GRMZM2G022563 or GRMZM2G149636 or GRMZM2G022563 or GRMZM2G003138 or GRMZM2G022563 or GRMZM2G063024 or GRMZM2G022563 or GRMZM2G380650 or GRMZM2G022563 or GRMZM2G167438 or GRMZM2G124335 or GRMZM2G445602 or GRMZM2G124335 or GRMZM2G164974 or GRMZM2G124335 or GRMZM2G149636 or GRMZM2G124335 or GRMZM2G003138 or GRMZM2G124335 or GRMZM2G063024 or GRMZM2G124335 or GRMZM2G380650 or GRMZM2G124335 or GRMZM2G167438 or GRMZM2G445602 or GRMZM2G164974 or GRMZM2G445602 or GRMZM2G149636 or GRMZM2G445602 or GRMZM2G003138 or GRMZM2G445602 or GRMZM2G063024 or GRMZM2G445602 or GRMZM2G380650 or GRMZM2G445602 or GRMZM2G167438 or GRMZM2G164974 or GRMZM2G149636 or GRMZM2G164974 or GRMZM2G003138 or GRMZM2G164974 or GRMZM2G063024 or GRMZM2G164974 or GRMZM2G380650 or GRMZM2G164974 or GRMZM2G167438 or GRMZM2G149636 or GRMZM2G003138 or GRMZM2G149636 or GRMZM2G063024 or GRMZM2G149636 or GRMZM2G380650 or GRMZM2G149636 or GRMZM2G167438 or GRMZM2G003138 or GRMZM2G063024 or GRMZM2G003138 or GRMZM2G380650 or GRMZM2G003138 or GRMZM2G167438 or GRMZM2G063024 or GRMZM2G380650 or GRMZM2G063024 or GRMZM2G167438 or GRMZM2G380650 or GRMZM2G167438